AGORA2 Staphylococcus aureus subsp aureus VRS3a: Peptide metabolism
Organism: Staphylococcus aureus subsp aureus VRS3a
18 reactions and 3 genes.

1. Hydrolysis of L-alanyl-L-aspartate (ALAASP1c), EC 3.4.11.23
   L-alanyl-L-aspartate + H2O <-> L-alanine + L-aspartate  (cytosol)
   Genes: MQE_RS13885 or MQE_RS08730 or MQE_RS11875
   MetaNetX MNXR63966

2. Hydrolysis of L-alanyl-L-glutamine (ALAGLN1c), EC 3.4.11.23
   L-alanyl-L-glutamine + H2O <-> L-alanine + L-glutamine  (cytosol)
   Genes: MQE_RS13885 or MQE_RS08730 or MQE_RS11875
   MetaNetX MNXR63967

3. Hydrolysis of L-alanyl-L-glutamate (ALAGLU1c), EC 3.4.11.23
   L-alanyl-L-glutamate + H2O <-> L-alanine + L-glutamate  (cytosol)
   Genes: MQE_RS13885 or MQE_RS08730 or MQE_RS11875
   MetaNetX MNXR46338

4. Hydrolysis of L-alanylglycine (ALAGLY1c), EC 3.4.11.23
   L-alanylglycine + H2O <-> L-alanine + Glycine  (cytosol)
   Genes: MQE_RS13885 or MQE_RS08730 or MQE_RS11875
   MetaNetX MNXR63968

5. Hydrolysis of L-alanyl-L-histidine (ALAHIS1c), EC 3.4.11.23
   L-alanyl-L-histidine + H2O <-> L-alanine + L-histidine  (cytosol)
   Genes: MQE_RS13885 or MQE_RS08730 or MQE_RS11875
   MetaNetX MNXR63969

6. Hydrolysis of L-alanyl-L-leucine (ALALEU1c), EC 3.4.11.23
   L-alanyl-L-leucine + H2O <-> L-alanine + L-leucine  (cytosol)
   Genes: MQE_RS13885 or MQE_RS08730 or MQE_RS11875
   MetaNetX MNXR14387

7. Hydrolysis of L-alanyl-L-threonine (ALATHR1c), EC 3.4.11.23
   L-alanyl-L-threonine + H2O <-> L-alanine + L-threonine  (cytosol)
   Genes: MQE_RS13885 or MQE_RS08730 or MQE_RS11875
   MetaNetX MNXR80879

8. Hydrolysis of L-methionyl-L-alanine (METALA1c), EC 3.4.11.23
   H2O + L-methionyl-L-alanine <-> L-alanine + L-methionine  (cytosol)
   Genes: MQE_RS13885 or MQE_RS08730 or MQE_RS11875
   MetaNetX MNXR80876

9. Hydrolysis of Glycyl-L-methionine (GLYMET1c), EC 3.4.11.23
   Glycyl-L-methionine + H2O <-> Glycine + L-methionine  (cytosol)
   Genes: MQE_RS13885 or MQE_RS08730 or MQE_RS11875
   MetaNetX MNXR63965

10. Hydrolysis of Glycyl-L-asparagine (GLYASN1c), EC 3.4.11.23
   Glycyl-L-asparagine + H2O <-> L-asparagine + Glycine  (cytosol)
   Genes: MQE_RS13885 or MQE_RS08730 or MQE_RS11875
   MetaNetX MNXR63971

11. Hydrolysis of Glycyl-L-aspartate (GLYASP1c), EC 3.4.11.23
   Glycyl-L-aspartate + H2O <-> L-aspartate + Glycine  (cytosol)
   Genes: MQE_RS13885 or MQE_RS08730 or MQE_RS11875
   MetaNetX MNXR63975

12. Hydrolysis of Glycyl-L-glutamine (GLYGLN1c), EC 3.4.11.23
   Glycyl-L-glutamine + H2O <-> L-glutamine + Glycine  (cytosol)
   Genes: MQE_RS13885 or MQE_RS08730 or MQE_RS11875
   MetaNetX MNXR63972

13. Hydrolysis of Glycyl-L-glutamate (GLYGLU1c), EC 3.4.11.23
   Glycyl-L-glutamate + H2O <-> L-glutamate + Glycine  (cytosol)
   Genes: MQE_RS13885 or MQE_RS08730 or MQE_RS11875
   MetaNetX MNXR63973

14. Hydrolysis of Glycylleucine (GLYLEUHYDROc), EC 3.4.11.2
   Glycylleucine + H2O <-> Glycine + L-leucine  (cytosol)
   Genes: MQE_RS13885 or MQE_RS08730 or MQE_RS11875
   MetaNetX MNXR100349

15. Hydrolysis of Glycylphenylalanine (GLYPHEHYc), EC 3.4.11.2
   Glycylphenylalanine + H2O <-> Glycine + L-phenylalanine  (cytosol)
   Genes: MQE_RS13885 or MQE_RS08730 or MQE_RS11875
   MetaNetX MNXR100357

16. Hydrolysis of Prolylglycine (GLYPROPRO1c), EC 3.4.13.18
   Glycylproline + H2O <-> Glycine + L-proline  (cytosol)
   Genes: MQE_RS13885 or MQE_RS08730 or MQE_RS11875
   MetaNetX MNXR100360

17. Hydrolysis of Glycyl-L-tyrosine (GLYTYR1c), EC 3.4.11.23
   Glycyl-L-tyrosine + H2O <-> Glycine + L-tyrosine  (cytosol)
   Genes: MQE_RS13885 or MQE_RS08730 or MQE_RS11875
   MetaNetX MNXR29607

18. Gly-Cys aminopeptidase (AMPTASEGC)
   Gly-Cys + H2O -> L-cysteine + Glycine  (cytosol)
   Genes: MQE_RS13885 or MQE_RS08730 or MQE_RS11875
   MetaNetX MNXR29604